. (ModelSEED/MicrobiomeNotebooks): genome-scale metabolic model of Veillonella dispar ATCC 17748
File Veillonella-dispar-ATCC-17748-MAF-2 in the GitHub repository ModelSEED/MicrobiomeNotebooks.

The model has 1061 reactions, 1067 metabolites and 651 genes. Metabolites by compartment: cytosol 976, extracellular 91.
The model file names no subsystems; reactions are grouped by the subsystem or pathway that their identifiers have in BiGG, VMH, KEGG or MetaCyc, so a group may be only a fragment of its pathway.

Subsystems (reactions, genes):
- Reactions with no subsystem: 206, 176
- Transport: 102, 99
- Exchange and demand reactions: 94, 0
- Purine metabolism: 58, 40
- Pyrimidine metabolism: 42, 29
- Porphyrin and chlorophyll metabolism: 40, 35
- Fatty acid biosynthesis: 33, 9
- Cysteine and methionine metabolism: 22, 21
- Phenylalanine, tyrosine and tryptophan biosynthesis: 19, 17
- Arginine and proline metabolism: 18, 17
- Lipopolysaccharide biosynthesis: 18, 17
- Folate biosynthesis: 17, 13
- Methane metabolism: 17, 3
- Glycine, serine and threonine metabolism: 16, 18
- Glycolysis / Gluconeogenesis: 15, 19
- Alanine, aspartate and glutamate metabolism: 15, 15
- Pantothenate and CoA biosynthesis: 13, 7
- Valine, leucine and isoleucine biosynthesis: 13, 10
- Nicotinate and nicotinamide metabolism: 13, 10
- Fatty acid elongation: 12, 2
- Histidine metabolism: 11, 12
- One carbon pool by folate: 11, 8
- Lysine biosynthesis: 11, 7
- Pentose phosphate pathway: 11, 11
- Riboflavin metabolism: 10, 5
- Terpenoid backbone biosynthesis: 10, 8
- Amino sugar and nucleotide sugar metabolism: 9, 7
- Galactose metabolism: 8, 6
- Glycerophospholipid metabolism: 8, 2
- Valine, leucine and isoleucine degradation: 8, 8
- Pyruvate metabolism: 8, 9
- Ubiquinone and other terpenoid-quinone biosynthesis: 8, 10
- Peptidoglycan biosynthesis: 7, 6
- Thiamine metabolism: 7, 4
- Biotin metabolism: 7, 5
- biotin biosynthesis I: 7, 6
- methanofuran biosynthesis: 6, 0
- Nitrogen metabolism: 5, 6
- Propanoate metabolism: 5, 8
- Glycerolipid metabolism: 4, 4
- Citrate cycle (TCA cycle): 4, 10
- Vitamin B6 metabolism: 4, 2
- archaetidylserine and archaetidylethanolamine biosynthesis: 4, 1
- superpathway of chorismate metabolism: 3, 4
- Pentose and glucuronate interconversions: 3, 3
- Phenylalanine metabolism: 3, 6
- Taurine and hypotaurine metabolism: 3, 2
- Fatty Acid Degradation: 3, 2
- Carbon fixation in photosynthetic organisms: 3, 4
- Glyoxylate and dicarboxylate metabolism: 3, 7
- D-Alanine metabolism: 3, 3
- Sulfur metabolism: 3, 3
- D-Glutamine and D-glutamate metabolism: 3, 3
- Glutathione metabolism: 3, 6
- molybdenum cofactor biosynthesis: 3, 4
- beta-Alanine metabolism: 3, 3
- Lipid A-core biosynthesis (E. coli K-12): 2, 2
- Fructose and mannose metabolism: 2, 2
- Tyrosine metabolism: 2, 1
- adenosylcobalamin biosynthesis II (aerobic): 2, 1
- long-chain fatty acid activation: 2, 1
- Tryptophan metabolism: 2, 1
- bis(guanylyl molybdenum cofactor) biosynthesis: 2, 1
- Lysine degradation: 2, 0
- coenzyme M biosynthesis I: 2, 0
- archaetidylinositol biosynthesis: 2, 0
- methylglyoxal degradation VI: 1, 1
- superpathway of (Kdo)2-lipid A biosynthesis: 1, 1
- (aminomethyl)phosphonate degradation: 1, 1
- poly(ribitol phosphate) wall teichoic acid biosynthesis I (B. subtilis): 1, 1
- Steroid hormone biosynthesis: 1, 2
- L-lysine biosynthesis I: 1, 1
- glycerol degradation I: 1, 1
- Aminobenzoate degradation: 1, 1
- superoxide radicals degradation: 1, 1
- rubber biosynthesis: 1, 1
- glycerol degradation V: 1, 1
- Butanoate metabolism: 1, 1
- ophiobolin F biosynthesis: 1, 1
- enterobacterial common antigen biosynthesis: 1, 1
- phenylmercury acetate degradation: 1, 1
- aerobic respiration I (cytochrome c): 1, 3
- Selenocompound metabolism: 1, 1
- Benzoate degradation: 1, 1
- L-methionine salvage from L-homocysteine: 1, 1
- pyruvate to cytochrome bo oxidase electron transfer: 1, 1
- Carbon fixation pathways in prokaryotes: 1, 2
- Styrene degradation: 1, 1
- superpathway of histidine, purine, and pyrimidine biosynthesis: 1, 1
- 9-decynoate biosynthesis: 1, 1
- sedoheptulose bisphosphate bypass: 1, 1
- Xylene degradation: 1, 1
- lactate biosynthesis (archaea): 1, 1
- cytidylyl molybdenum cofactor biosynthesis: 1, 1
- reductive acetyl coenzyme A pathway I (homoacetogenic bacteria): 1, 1
- pyruvate fermentation to acetate and lactate I: 1, 1
- S-methyl-5'-thioadenosine degradation III: 1, 1
- superpathway of branched chain amino acid biosynthesis: 1, 1
- coenzyme B/coenzyme M regeneration III (coenzyme F420-dependent): 1, 1
- L-ascorbate degradation I (bacterial, anaerobic): 1, 1
- nitrate reduction I (denitrification): 1, 1
- thiamine diphosphate biosynthesis I (E. coli): 1, 1
- biotin biosynthesis II: 1, 1
- guanylyl molybdenum cofactor biosynthesis: 1, 1
- methylerythritol phosphate pathway I: 1, 1
- Entner-Doudoroff pathway III (semi-phosphorylative): 1, 1
- thiazole component of thiamine diphosphate biosynthesis I: 1, 1
- tetrahydromethanopterin biosynthesis: 1, 1
- aminopropanol phosphate biosynthesis II: 1, 0
- L-lysine degradation VII: 1, 0
- Streptomycin biosynthesis: 1, 0
- L-lysine degradation VI: 1, 0

Biomass reaction GramNegativeBiomass: 0.0332 DNA + 0.6256 Protein + 0.2202 mRNA + 0.00548423 CoM + 0.00548423 5-O-({[(2S)-1-{[(1S)-1-carboxylato-4-{[(1S)-1-carboxylato-4-{[(1S)-1,3-dicarboxylatopropyl]amino}-4-oxobutyl]amino}-4-oxobutyl]amino}-1-oxopropan-2-yl]oxy}phosphinato)-1-deoxy-1-(8-hydroxy-2,4-dioxo-2H-pyrimido[4,5-b]quinolin-3-id-10(4H)-yl)-D-ribitol + 0.00548423 Calomide + 0.00548423 HTP + 0.00548423 Tetrahydrofolate + 0.00548423 Acetyl-CoA + 0.00548423 CoA + 0.00548423 NAD + 0.00548423 NADH + 0.00548423 NADP + 0.00548423 NADPH + 0.00548423 Succinyl-CoA + 0.00548423 methanofuran b + 0.00548423 Putrescine + 0.00548423 Spermidine + 0.00548423 ACP + 0.0106068 2,3-bis-O-geranylgeranyl-sn-glycero-1-phosphoethanolamine + 0.0106068 (2S)-2,3-bis{[(3R,7R,11R)-3,7,11,15-tetramethylhexadecyl]oxy}propyl (1S,2R,3S,4S,5R,6R)-2,3,4,6-tetrahydroxy-5-(phosphonatooxy)cyclohexyl phosphate + 0.0106068 2,3-O-diphytanyl-sn-glycero-1-phospho-myo-inositol + 0.0106068 2,3-O-phytanyl-sn-glycero-1-phosphoethanolamine + 0.0106068 (2S,8S,12E,16E,20E)-2-azaniumyl-13,17,21,25-tetramethyl-5-oxido-8-{[(2E,6E,10E)-3,7,11,15-tetramethylhexadeca-2,6,10,14-tetraen-1-yl]oxy}-4,6,10-trioxa-5-phosphahexacosa-12,16,20,24-tetraen-1-oate 5-oxide + 0.0106068 (2S,8S,13R,17R,21R)-2-azaniumyl-13,17,21,25-tetramethyl-5-oxido-8-{[(3R,7R,11R)-3,7,11,15-tetramethylhexadecyl]oxy}-4,6,10-trioxa-5-phosphahexacosan-1-oate 5-oxide + 0.00432681 UDP-glucose + 0.00432681 UDP-galactose + 0.00432681 UDP-N-acetyl-D-galactosamine + 0.00432681 UDPglucuronate + 40 ATP + 40 H2O => 0.00548423 Dimethylbenzimidazole + 0.00548423 Cobinamide + 39.9945 ADP + 0.00548423 apo-ACP + 39.9945 Phosphate + 40 H+ + Biomass